AGORA2 Vibrio fluvialis 560: Pyrimidine catabolism
Organism: Vibrio fluvialis 560
16 reactions and 12 genes.

1. Cytosine Deaminase, EC 3.5.4.1
   cytosine + H2O + H+ -> Ammonium + uracil  (cytosol)
   Genes: g.244760.CDS.3486

2. Pyrimidine-Nucleoside Phosphorylase (Uracil), EC 2.4.2.2, 2.4.2.3
   phosphate + Uridine <-> alpha-D-Ribose 1-phosphate + uracil  (cytosol)
   Genes: g.244760.CDS.760

3. dCMP deaminase irreversible
   dCMP + H2O + H+ -> dUMP + Ammonium  (cytosol)
   Genes: g.244760.CDS.1763

4. 5-Nucleotidase (dUMP), EC 3.1.3.5, 3.1.3.89
   dUMP + H2O -> Deoxyuridine + phosphate  (cytosol)
   Genes: ((g.244760.CDS.3552 or g.244760.CDS.710)) or ((g.244760.CDS.736))

5. dCTP aminohydrolase (dUMP-forming)
   dCTP + 2 H2O -> dUMP + Ammonium + Diphosphate  (cytosol)
   Genes: g.244760.CDS.3055

6. Dihydropyrimidinase (5, 6-Dihydrouracil), EC 3.5.2.2
   5,6-dihydrouracil + H2O -> N-carbamoyl-beta-alaninate + H+  (cytosol)
   Genes: g.244760.CDS.389

7. Dihydropyrimidinase (Dihydrothymine), EC 3.5.2.2
   5,6-dihydrothymine + H2O -> 3-Ureidoisobutyrate + H+  (cytosol)
   Genes: g.244760.CDS.389

8. DUTP Diphosphatase, EC 3.6.1.-, 3.6.1.23, 3.6.1.9
   dUTP + H2O -> dUMP + H+ + Diphosphate  (cytosol)
   Genes: g.244760.CDS.92

9. 5-Methylcytosine aminohydrolase, EC 3.5.4.1
   5-Methylcytosine + H2O + H+ -> Ammonium + Thymine  (cytosol)
   Genes: g.244760.CDS.3486

10. Thymidine Phosphorylase, EC 2.4.2.2, 2.4.2.4
   phosphate + Thymidine <-> 2-Deoxy-D-ribose 1-phosphate + Thymine  (cytosol)
   Genes: g.244760.CDS.2954 or g.244760.CDS.3057

11. 5-Nucleotidase (UMP), EC 3.1.3.5
   H2O + UMP -> phosphate + Uridine  (cytosol)
   Genes: g.244760.CDS.3552 or g.244760.CDS.710

12. 5-Nucleotidase (dCMP), EC 3.1.3.5, 3.1.3.89
   dCMP + H2O -> Deoxycytidine + phosphate  (cytosol)
   Genes: g.244760.CDS.3552 or g.244760.CDS.710

13. Deoxycytidine Deaminase, EC 3.5.4.5
   Deoxycytidine + H2O + H+ -> Deoxyuridine + Ammonium  (cytosol)
   Genes: ((g.244760.CDS.3055)) or ((g.244760.CDS.2186))

14. 5-Nucleotidase (CMP), EC 3.1.3.5, 3.1.3.91
   CMP + H2O -> Cytidine + phosphate  (cytosol)
   Genes: g.244760.CDS.3552 or g.244760.CDS.710

15. Cytidine Deaminase, EC 3.5.4.5
   Cytidine + H2O + H+ -> Ammonium + Uridine  (cytosol)
   Genes: ((g.244760.CDS.3055)) or ((g.244760.CDS.2186))

16. 5-Nucleotidase (dTMP), EC 3.1.3.35, 3.1.3.5, 3.1.3.89
   dTMP + H2O -> phosphate + Thymidine  (cytosol)
   Genes: g.244760.CDS.710 or g.244760.CDS.3552